A KEGG organism pathway
Organism: Variovorax sp. PAMC28562 (Prokaryotes > Bacteria > Betaproteobacteria > Variovorax)
Derived from the reference map by orthology, which does not show that the pathway is active here.

## Genes
* H7F36_09065: D-alanine--D-alanine ligase [K01921; EC 6.3.2.4]
* alr (H7F36_06460): (GenBank) alanine racemase [K01775; EC 5.1.1.1]
* murF (H7F36_09035): (GenBank) UDP-N-acetylmuramoyl-tripeptide--D-alanyl-D-alanine ligase [K01929; EC 6.3.2.10]
* H7F36_09040: phospho-N-acetylmuramoyl-pentapeptide-transferase [K01000; EC 2.7.8.13]
* murG (H7F36_09055): (GenBank) undecaprenyldiphospho-muramoylpentapeptide beta-N-acetylglucosaminyltransferase [K02563; EC 2.4.1.227]

This pathway is Vancomycin resistance - Variovorax sp. PAMC28562.
KEGG pathway vax01502
Class: Human Diseases > Drug resistance: antimicrobial
